SRR9222462.asm1 (Gibbons-Lab/2021_microbiome_course_data): Purine metabolism
Organism: an organism or community that the file does not name
10 reactions and 6 genes.
The model file names no subsystems; reactions are grouped by the subsystem or pathway that their identifiers have in BiGG, VMH, KEGG or MetaCyc, so a group may be only a fragment of its pathway.

1. DGTP:pyruvate 2-O-phosphotransferase, cytosol, EC 2.7.1.40
   DGDP + H+ + Phosphoenolpyruvate → DGTP + Pyruvate  (cytosol)
   Genes: k141_19_30 or k141_66_19

2. ANTDR
   ATP + Reduced FMN → DATP + FMN C17H19N4O9P + H2O  (cytosol)
   Genes: k141_42_10

3. AP3S
   ADP + ATP + 4 H+ → P1,P3-Bis(5-adenosyl) triphosphate + Diphosphate  (cytosol)
   Genes: k141_51_13

4. TPHAP
   H2O + P1,P3-Bis(5-adenosyl) triphosphate → ADP + AMP + 5 H+  (cytosol)

5. Deoxyguanosine kinase, EC 2.7.1.113, 2.7.1.145, 2.7.1.74
   ATP + Deoxyguanosine → ADP + DGMP + H+  (cytosol)
   Genes: k141_95_6

6. GDPDPKE
   ATP + GTP + 6 H+ → AMP + PppGpp  (cytosol)
   Genes: k141_103_41

7. PPGPPDPE
   H2O + PppGpp → GTP + 7 H+ + Diphosphate  (cytosol)
   Genes: k141_103_41

8. R1PI
   2-Deoxy-D-ribose 1-phosphate + 2 H+ ⇌ 2-deoxy-alpha-D-ribose 1-phosphate  (cytosol)

9. RNTR2_2
   Reduced FMN + GTP → DGTP + FMN C17H19N4O9P + H2O  (cytosol)
   Genes: k141_42_10

10. DATP:pyruvate O2-phosphotransferase Purine metabolism EC:2.7.1.40
   DADP + H+ + Phosphoenolpyruvate → DATP + Pyruvate  (cytosol)
   Genes: k141_19_30

Genes: k141_19_30, k141_66_19, k141_42_10, k141_51_13, k141_95_6, k141_103_41